blankName (saracardoso/Metabolic_Models): Heme synthesis
Organism: Homo sapiens
4 reactions and 2 genes.

reaction | equation | compartment | EC | gene rule | PMID
MAR01643: Protoporphyrinogen Oxidase, Mitochondrial | 3 O2 + 2 protoporphyrinogen IX -> 6 H2O + 2 protoporphyrin | mitochondria | 1.3.3.4 | PPOX | 8771201
MAR01044: Ferrochelatase, Mitochondrial | Fe2+ + protoporphyrin -> 2 H+ + heme | mitochondria | 4.99.1.1 | FECH | 7983009
MAR11316: Protoporphyrinogen Oxidase (Aerobic) | 1.5 O2 + protoporphyrinogen IX -> 3 H2O + protoporphyrin | cytosol | - | - | 21749716 Closed in the default model.
MAR11406: Ferrochelatase, Cytosol | Fe2+ + protoporphyrin -> 2 H+ + heme | cytosol | - | - | 21749716 Closed in the default model.

Genes: FECH, PPOX